Valine, leucine, and isoleucine metabolism in Acinetobacter baumannii ABIsac ColiR
Subsystem of AGORA2 Acinetobacter baumannii ABIsac ColiR, a genome-scale metabolic model of Acinetobacter baumannii ABIsac ColiR, version 2.01. It holds 36 reactions and 44 genes.

- (S)-3-Hydroxyisobutyryl-CoA + H2O => 3-hydroxy-2-methylpropanoate + CoA + H+ in the cytosol. 3-hydroxyisobutyryl-CoA hydrolase (EC 3.1.2.4), encoded by BN50_RS08160 or BN50_RS00725.
- 3-hydroxy-2-methylpropanoate + NAD+ => 2-methyl-3-oxopropanoate + H+ + NADH in the cytosol. 3 hydroxyisobutyrate dehydrogenase (EC 1.1.1.31), encoded by BN50_RS00705 or (BN50_RS07020 or BN50_RS15490 or BN50_RS06350 or BN50_RS11840 or BN50_RS01745).
- 2-methyl-3-oxopropanoate + CoA + NAD+ => CO2 + NADH + Propanoyl-CoA in the cytosol. methylmalonate-semialdehyde dehydrogenase (EC 1.2.1.27), encoded by BN50_RS00700 or BN50_RS12290 or BN50_RS13385.
- 2 isobutyryl-CoA(4-) + O2 => 2 2-Methylprop-2-enoyl-CoA + 2 H2O in the cytosol. acyl-CoA dehydrogenase (Isobutiryl-CoA) (EC 1.3.8.1), encoded by BN50_RS07035 or BN50_RS11835 or BN50_RS00715 or BN50_RS06975.
- FAD + isobutyryl-CoA(4-) <=> 2-Methylprop-2-enoyl-CoA + FADH2 in the cytosol. 2-Methylpropanoyl-coa[c]:(acceptor) 2,3-oxidoreductase (EC 1.3.8.1, 1.3.8.7, 1.3.99.12), encoded by BN50_RS08680.
- (R)-2,3-Dihydroxy-3-methylbutanoate => 3-methyl-2-oxobutanoate + H2O in the cytosol. dihydroxy-acid dehydratase (2,3-dihydroxy-3-methylbutanoate) (EC 4.2.1.9), encoded by 1200351.3.3610.peg.
- 3-Carboxy-3-hydroxy-4-methylpentanoate + CoA + H+ <=> 3-methyl-2-oxobutanoate + Acetyl-CoA + H2O in the cytosol. 3-methyl-2-oxobutanoate synthase (EC 2.3.3.13, 4.1.3.12), encoded by 1200351.3.504.peg.
- 2-Oxoglutarate + L-valine <=> 3-methyl-2-oxobutanoate + L-glutamate in the cytosol. Valine Transaminase (EC 2.6.1.42, 2.6.1.6), encoded by 1200351.3.3095_18.peg.
- 2-Oxoglutarate + L-isoleucine <=> 3-methyl-2-oxopentanoate + L-glutamate in the cytosol. Isoleucine Transaminase (EC 2.6.1.42), encoded by 1200351.3.3095_18.peg.
- 3-methyl-2-oxopentanoate + CoA + NAD+ => 2-methylbutanoyl-CoA(4-) + CO2 + NADH in the cytosol. 2-oxoisovalerate dehydrogenase (acylating; 3-methyl-2-oxopentanoate) (EC 1.2.1.25), no gene assigned.
- 2-methylbutanoyl-CoA(4-) + FAD <=> 2-methylcrotonoyl-CoA(4-) + FADH2 in the cytosol. (S)-2-methylbutanoyl-coa[c]:acceptor 2,3-oxidoreductase (EC 1.3.8.1, 1.3.8.7, 1.3.99.12), encoded by BN50_RS08680.
- 2 2-methylbutanoyl-CoA(4-) + O2 => 2 2-methylcrotonoyl-CoA(4-) + 2 H2O in the cytosol. (S)-2-methylbutanoyl-CoA:oxygen 2,3-oxidoreductase (EC 1.3.8.1), encoded by (BN50_RS12505 or BN50_RS16270 or BN50_RS16030 or BN50_RS00755 or BN50_RS10295 or BN50_RS12790) or (BN50_RS11835 or BN50_RS00715 or BN50_RS06975 or BN50_RS07035).
- 2-Oxoglutarate + L-leucine <=> 4-methyl-2-oxopentanoate + L-glutamate in the cytosol. Leucine Transaminase (EC 2.6.1.42, 2.6.1.6, 2.6.1.67), encoded by 1200351.3.3095_18.peg.
- 4-methyl-2-oxopentanoate + CoA + NAD+ <=> CO2 + Isovaleryl-CoA + NADH in the cytosol. 2-oxoisovalerate dehydrogenase (acylating; 4-methyl-2-oxopentaoate) (EC 1.2.1.25), no gene assigned.
- FAD + Isovaleryl-CoA <=> 3-methylbut-2-enoyl-CoA(4-) + FADH2 in the cytosol. 3-Methylbutanoyl-CoA:(acceptor) 2,3-oxidoreductase (EC 1.3.8.4), encoded by BN50_RS07110.
- 3-methylbut-2-enoyl-CoA(4-) + ATP + Bicarbonate <=> trans-3-methylglutaconyl-CoA(5-) + ADP + H+ + phosphate in the cytosol. Methylcrotonyl-CoA carboxylase (EC 6.4.1.4), encoded by BN50_RS07095 or (unknown gene and BN50_RS07105).
- Hydroxymethylglutaryl-CoA <=> trans-3-methylglutaconyl-CoA(5-) + H2O in the cytosol. (S)-3-Hydroxy-3-methylglutaryl-CoA hydro-lyase (EC 4.2.1.18), encoded by BN50_RS07100.
- D-erythro-3-Methylmalate + NAD+ => 2-Oxobutanoate + CO2 + NADH in the cytosol. (2R,3S)-3-methylmalate:NAD+ oxidoreductase, encoded by 1200351.3.449.peg.
- 2-Oxobutanoate + Hydroxy ethyl Thiamin diphosphate <=> (S)-2-Aceto-2-hydroxybutanoate + Thiamine diphosphate in the cytosol. (S)-2-Aceto-2-hydroxybutanoate pyruvate-lyase (carboxylating) (EC 2.2.1.6), encoded by 1200351.3.574_6.peg or 1200351.3.575_7.peg.
- (S)-2-Aceto-2-hydroxybutanoate <=> (R)-3-Hydroxy-3-methyl-2-oxopentanoate in the cytosol. (S)-2-Aceto-2-hydroxybutanoate isomerase (EC 1.1.1.86, 5.4.99.3), encoded by BN50_RS02940.
- (R)-2,3-Dihydroxy-3-methylpentanoate + NADP+ <=> (R)-3-Hydroxy-3-methyl-2-oxopentanoate + H+ + NADPH in the cytosol. (R)-2,3-Dihydroxy-3-methylpentanoate:NADP+ oxidoreductase (EC 1.1.1.86), encoded by BN50_RS02940.
- (S)-2-Aceto-2-hydroxybutanoate + H+ + NADPH <=> (R)-2,3-Dihydroxy-3-methylpentanoate + NADP+ in the cytosol. ketol-acid reductoisomerase (2-Acetolactate) (EC 1.1.1.86), encoded by 1200351.3.576.peg.
- (R)-2,3-Dihydroxy-3-methylpentanoate => 3-methyl-2-oxopentanoate + H2O in the cytosol. Dihydroxy-acid dehydratase (2,3-dihydroxy-3-methylpentanoate) (EC 4.2.1.9), encoded by 1200351.3.3610.peg.
- H+ + Pyruvate + Thiamine diphosphate => CO2 + Hydroxy ethyl Thiamin diphosphate in the cytosol. pyruvatethiamin diphosphate acetaldehydetransferase (EC 2.2.1.6), encoded by (BN50_RS02930 and BN50_RS02935) or BN50_RS17695.
- (S)-2-Acetolactate + Thiamine diphosphate <=> Hydroxy ethyl Thiamin diphosphate + Pyruvate in the cytosol. 2-Acetolactate pyruvate-lyase (carboxylating) (EC 2.2.1.6), encoded by 1200351.3.574_6.peg or 1200351.3.575_7.peg.
- S-Acetyldihydrolipoamide + Thiamine diphosphate => Hydroxy ethyl Thiamin diphosphate + lipoamide in the cytosol. Lipoamide synthase (EC 1.2.4.1), encoded by BN50_RS17695.
- 3-Carboxy-2-hydroxy-4-methylpentanoate + NAD+ <=> 3-Carboxy-4-methyl-2-oxopentanoate + H+ + NADH in the cytosol. 3-isopropylmalate dehydrogenase (EC 1.1.1.85), encoded by 1200351.3.449.peg.
- 3-Carboxy-4-methyl-2-oxopentanoate + H+ => 4-methyl-2-oxopentanoate + CO2 in the cytosol. 2-Oxo-4-methyl-3-carboxypentanoate decarboxylation (EC 1.1.1.85), no gene assigned.
- 3-Carboxy-2-hydroxy-4-methylpentanoate <=> 2-Isopropylmaleate + H2O in the cytosol. 3-isopropylmalate dehydratase (EC 4.2.1.33), encoded by 1200351.3.446_15.peg or 1200351.3.447_16.peg.
- 2-Isopropylmaleate + H2O <=> 3-Carboxy-3-hydroxy-4-methylpentanoate in the cytosol. 2-isopropylmalate hydratase (EC 4.2.1.33), encoded by 1200351.3.446_15.peg or 1200351.3.447_16.peg.
- (R)-2,3-Dihydroxy-3-methylbutanoate + NADP+ <=> (S)-2-Acetolactate + H+ + NADPH in the cytosol. ketol-acid reductoisomerase (2,3-dihydroxy-3-methylbutanoate) (EC 1.1.1.86), encoded by 1200351.3.576.peg.
- (S)-2-Acetolactate <=> 2-Oxo-3-hydroxyisovalerate in the cytosol. (S)-2-Acetolactate isomerase (EC 5.4.99.3, 1.1.1.86), encoded by 1200351.3.576.peg.
- (R)-2,3-Dihydroxy-3-methylbutanoate + NADP+ <=> 2-Oxo-3-hydroxyisovalerate + H+ + NADPH in the cytosol. ketol-acid reductoisomerase (2,3-dihydroxy-3-methylbutanoate) (EC 1.1.1.86), encoded by 1200351.3.576.peg.
- 2-methylacetoacetyl-CoA(4-) + CoA => Acetyl-CoA + Propanoyl-CoA in the cytosol. 2-Methylacetyl-CoA thiolase (EC 2.3.1.16), encoded by BN50_RS09205 or BN50_RS01740 or BN50_RS15485 or BN50_RS11395 or BN50_RS15440.
- CoA + 3-oxopropanoate + NAD+ => Acetyl-CoA + CO2 + NADH in the cytosol. methylmalonate-semialdehyde dehydrogenase (malonic semialdehyde) (EC 1.2.1.27), encoded by BN50_RS00700 or BN50_RS12290 or BN50_RS13385.
- Acetoacetate + Succinyl-CoA => Acetoacetyl-CoA + Succinate in the cytosol. 3-oxoacid CoA-transferase (Succinyl-CoA: acetoacetate) (EC 2.8.3.5), no gene assigned.

Genes: BN50_RS02940, BN50_RS08680, BN50_RS08160, BN50_RS00725, 1200351.3.504.peg, 1200351.3.574_6.peg, 1200351.3.575_7.peg, BN50_RS02930, BN50_RS02935, BN50_RS17695, BN50_RS12505, BN50_RS16270, BN50_RS16030, BN50_RS00755, BN50_RS10295, BN50_RS12790, BN50_RS11835, BN50_RS00715, BN50_RS06975, BN50_RS07035, BN50_RS07110, 1200351.3.576.peg, 1200351.3.3610.peg, BN50_RS00705, BN50_RS07020, BN50_RS15490, BN50_RS06350, BN50_RS11840, BN50_RS01745, 1200351.3.3095_18.peg, 1200351.3.449.peg, 1200351.3.446_15.peg, 1200351.3.447_16.peg, BN50_RS09205, BN50_RS01740, BN50_RS15485, BN50_RS11395, BN50_RS15440, BN50_RS07095, BN50_RS07105, BN50_RS07100, BN50_RS00700, BN50_RS12290, BN50_RS13385